# Cardiolipin Biosynthesis CL(10:0/15:1(9Z)/18:1(11Z)/29:0) (SMP0004310, PW005108)

Organism: Saccharomyces cerevisiae
Category: Metabolite Pathway / Metabolic

## Summary
The biosynthesis of cardiolipin (CL) begins in the endoplasmic reticulum. Glycerone phosphate interacts with an NADPH resulting in the release of NADP and glycerol 3-phosphate. Glycerol 3-phosphate reacts with glycerol-3-phosphate O-acyltransferase resulting in the release of 1-acyl-sn-glycerol 3-phosphate (lysophosphatidic acid or LysoPA). The resulting compound reacts with an acyl-CoA via lysophosphatidate acyltransferase, resulting in the release of a phosphatidic acid (PA or 1,2-diacyl-sn-glycerol 3-phosphate). Phosphatidic acid is transported to the mitochondrial outer membrane. Once in, it gets transported into the mitochondrial inner membrane. The phosphatidic acid reacts with cytidine triphosphate through a phosphatidate cytidyltransferase resulting in the release of a CDP-diacylglycerol (CDP-DG). The resulting compound reacts with a glycerol 3-phosphate through a CDP-diacylglycerol-glycerol-3-phosphate 3-phosphatidyltransferase resulting in the release of cytidine monophosphate and phosphatidylglycerophosphate (PGP). PGP reacts with phosphatidylglycerophosphatase GEP4 resulting in the release of phosphatidylglycerol (PG). PG reacts with a CDP-DG through a cardiolipin synthase resulting in the release of CL and cytidine monophosphate. Cardiolipin remodelling begins with the removal of an acyl chain to form 1-monolysocardiolipin (1-MLCL) via the lipase Cld1p. This is followed by the enzyme Taz1p transferring an acyl chain from a phospholipid (e.g. phosphatidylcholine) to reform cardiolipin.

## Reactions and transport
1. Hydrogen Ion + Glycerone phosphate + NADPH => NADP + Glycerol 3-phosphate
2. (2E)-Hexadecenoyl-CoA + Glycerol 3-phosphate => Coenzyme A + 1-palmitoylglycerol 3-phosphate; enzyme: Glycerol-3-phosphate O-acyltransferase (GPT2, SCT1)
3. Palmityl-CoA + 1-palmitoylglycerol 3-phosphate => Coenzyme A + PA(10:0/15:1(9Z)); enzyme: oleoyl-CoA: lysophosphatidate acyltransferase (LOA1, ALE1, TGL4, SLC1, TGL5)
4. Transport: PA(10:0/15:1(9Z)) [Endoplasmic Reticulum] => PA(10:0/15:1(9Z)) [Mitochondrial Outer Membrane]; transporter: ERMES COMPLEX (MMM1, MDM12, MDM10, MDM34)
5. Transport: PA(10:0/15:1(9Z)) [Mitochondrial Outer Membrane] => PA(10:0/15:1(9Z)) [Inner Membrane]; transporter: Ups1/Mdm35p heterodimer (UPS1, MDM35)
6. Cytidine triphosphate + PA(10:0/15:1(9Z)) + Hydrogen Ion => Pyrophosphate + CDP-DG(10:0/15:1(9Z)); enzyme: Phosphatidate cytidylyltransferase (CDS1, TAM41); EC 2.7.7.41
7. Glycerol 3-phosphate + CDP-DG(10:0/15:1(9Z)) => Cytidine monophosphate + PGP(16:0/16:0) + Hydrogen Ion; enzyme: CDP-diacylglycerol--glycerol-3-phosphate 3-phosphatidyltransferase (PGS1); EC 2.7.8.5
8. Water + PGP(16:0/16:0) => PG(16:0/16:0) + Phosphate; enzyme: Phosphatidylglycerophosphatase GEP4, mitochondrial (GEP4); EC 3.1.3.27
9. PG(16:0/16:0) + CDP-DG(18:1(11Z)/29:0) => Cytidine monophosphate + Hydrogen Ion + CL(10:0/15:1(9Z)/18:1(11Z)/29:0); enzyme: Cardiolipin synthase (CMP-forming) (CRD1); EC 2.7.8.41
10. CL(10:0/15:1(9Z)/18:1(11Z)/29:0) => CL(10:0/15:1(9Z)/18:1(11Z)/29:0) (the change is not specified)
11. CL(10:0/15:1(9Z)/18:1(11Z)/29:0) => 1-MLCL(0:0/16:0/16:0/16:0); enzyme: lipase Cldp1 (CENPK1137D_3078)
12. 1-MLCL(0:0/16:0/16:0/16:0) => 2-MLCL(16:0/16:0/16:0/0:0)
13. 2-MLCL(16:0/16:0/16:0/0:0) => 2-MLCL(16:0/16:0/16:0/0:0) (the change is not specified)
14. 2-MLCL(16:0/16:0/16:0/0:0) => CL(10:0/15:1(9Z)/18:1(11Z)/29:0); enzyme: transacylase Taz1p (CENPK1137D_1833)

## Proteins
Glycerol-3-phosphate O-acyltransferase 2 (GPT2, P36148); Glycerol-3-phosphate O-acyltransferase 1 (SCT1, P32784); acyl-CoA:lyso-phospholipid acyltransferase (ALE1, Q08548); Probable 1-acyl-sn-glycerol-3-phosphate acyltransferase (SLC1, P33333); Lipase 4 (TGL4, P36165); Lysophosphatidic acid:oleoyl-CoA acyltransferase 1 (LOA1, Q06508); Lipase 5 (TGL5, Q12043); CDP-diacylglycerol--glycerol-3-phosphate 3-phosphatidyltransferase (PGS1, P25578); Phosphatidate cytidylyltransferase, mitochondrial (TAM41, P53230); Phosphatidylglycerophosphatase GEP4, mitochondrial (GEP4, P38812); Protein UPS1, mitochondrial (UPS1, Q05776); Mitochondrial distribution and morphology protein 34 (MDM34, P53083); Phosphatidate cytidylyltransferase (CDS1, P38221); Mitochondrial distribution and morphology protein 35 (MDM35, O60200); Maintenance of mitochondrial morphology protein 1 (MMM1, P41800); Mitochondrial distribution and morphology protein 10 (MDM10, P18409); Mitochondrial distribution and morphology protein 12 (MDM12, Q92328); Cardiolipin synthase (CMP-forming) (CRD1, Q07560); lipase Cldp1 (CENPK1137D_3078, N1P9W4); transacylase Taz1p (CENPK1137D_1833, N1NWI7)

## Metabolites
(2E)-Hexadecenoyl-CoA; 1-MLCL(0:0/16:0/16:0/16:0); 1-palmitoylglycerol 3-phosphate; 2-MLCL(16:0/16:0/16:0/0:0); CDP-DG(10:0/15:1(9Z)); CDP-DG(18:1(11Z)/29:0); CL(10:0/15:1(9Z)/18:1(11Z)/29:0); Coenzyme A; Cytidine monophosphate; Cytidine triphosphate; Glycerol 3-phosphate; Glycerone phosphate; Hydrogen Ion; NADP; NADPH; PA(10:0/15:1(9Z)); PG(16:0/16:0); PGP(16:0/16:0); Palmityl-CoA; Phosphate; Pyrophosphate; Water

## References
PMID 8196651, PMID 7961476, PMID 15210723, PMID 7476212, PMID 8789261, PMID 9169874, PMID 11544256, PMID 8196765, PMID 24374639, PMID 7608137, PMID 1332308, PMID 8972579, PMID 8203164